Histidine metabolism in Acinetobacter baumannii AB TG2022
Subsystem of AGORA2 Acinetobacter baumannii AB TG2022, a genome-scale metabolic model of Acinetobacter baumannii AB TG2022, version 2.01. It holds 17 reactions and 22 genes.

reaction | equation | compartment | EC | gene rule | PMID
ATPPRT: ATP phosphoribosyltransferase | ATP + 5-Phospho-alpha-D-ribose 1-diphosphate => Diphosphate + 1-(5-Phosphoribosyl)-ATP | cytosol | 2.4.2.17 | 1221275.3.906_2.peg | -
PRATPP: phosphoribosyl-ATP pyrophosphatase | H2O + 1-(5-Phosphoribosyl)-ATP => H+ + Diphosphate + 1-(5-Phosphoribosyl)-AMP | cytosol | 3.6.1.31 | 1221275.3.3516_5_4.peg | -
PRAMPC: phosphoribosyl-AMP cyclohydrolase | H2O + 1-(5-Phosphoribosyl)-AMP => 1-(5-Phosphoribosyl)-5-[(5-phosphoribosylamino)methylideneamino]imidazole-4-carboxamide | cytosol | 3.5.4.19 | 1221275.3.3516_5_4.peg | -
PRMICI: 1-(5-phosphoribosyl)-5-[(5-phosphoribosylamino)methylideneamino)imidazole-4-carboxamide isomerase | 1-(5-Phosphoribosyl)-5-[(5-phosphoribosylamino)methylideneamino]imidazole-4-carboxamide <=> 5-[(5-phospho-1-deoxyribulos-1-ylamino)methylideneamino]-1-(5-phosphoribosyl)imidazole-4-carboxamide | cytosol | 5.3.1.16 | 1221275.3.2574_6.peg | -
IG3PS: Imidazole-glycerol-3-phosphate synthase | L-glutamine + 5-[(5-phospho-1-deoxyribulos-1-ylamino)methylideneamino]-1-(5-phosphoribosyl)imidazole-4-carboxamide => 5-Amino-1-(5-Phospho-D-ribosyl)imidazole-4-carboxamide + D-erythro-1-(Imidazol-4-yl)glycerol 3-phosphate + L-glutamate + H+ | cytosol | 2.4.2.- | 1221275.3.2577_7.peg | -
IGPDH: imidazoleglycerol-phosphate dehydratase | D-erythro-1-(Imidazol-4-yl)glycerol 3-phosphate => H2O + 3-(Imidazol-4-yl)-2-oxopropyl phosphate | cytosol | 4.2.1.19 | 1221275.3.2578_8.peg | -
HSTPTr: Histidinol-phosphate aminotransferase (EC 2.6.1.9) | 2-Oxoglutarate + L-Histidinol phosphate <=> L-glutamate + 3-(Imidazol-4-yl)-2-oxopropyl phosphate | cytosol | 2.6.1.9 | 1221275.3.204_9.peg | -
HISTP: histidinol-phosphatase | H2O + L-Histidinol phosphate => L-Histidinol + phosphate | cytosol | 3.1.3.15 | - | -
HISTD: histidinol dehydrogenase | H2O + L-Histidinol + 2 NAD+ => 3 H+ + L-histidine + 2 NADH | cytosol | 1.1.1.23 | 1221275.3.205_15.peg | -
HISD: Histidase | L-histidine => Ammonium + Urocanate | cytosol | 4.3.1.3 | B772_RS0109395 | -
URCN: Urocanase | H2O + Urocanate => 4-Imidazolone-5-propanoate | cytosol | 4.2.1.49 | B772_RS0109400 | -
IZPN: Imidazolonepropionase | 4-Imidazolone-5-propanoate + H2O => N-Formimidoyl-L-glutamate + H+ | cytosol | 3.5.2.7 | B772_RS0109385 | -
FGLU: formimidoylglutamase | N-Formimidoyl-L-glutamate + H2O + H+ => Formamide + L-glutamate | cytosol | 3.5.3.8 | B772_RS0109380 | -
HISTDOX: L-histidinol:NAD+ oxidoreductase | L-Histidinol + NAD+ <=> H+ + L-Histidinal + NADH | cytosol | - | B772_RS0101075 | -
HISTLOX: L-histidinal:NAD+ oxidoreductase | H2O + L-Histidinal + NAD+ => 2 H+ + L-histidine + NADH | cytosol | - | B772_RS0101075 | -
IMACTD: Imidazole Acetaldeyde Dehydrogenase | H2O + imidazole-4-acetaldehyde + NAD+ => 2 H+ + imidazol-4-ylacetate + NADH | cytosol | 1.2.1.3 | B772_RS0108930 or B772_RS0107615 or B772_RS0104445 or B772_RS0103575 or B772_RS0107915 or B772_RS0104205 or B772_RS0105915 | -
INHINDH: iad[c] amidohydrolase | H2O + Indole-3-acetamide => indole-3-acetate + Ammonium | cytosol | 3.5.1.4 | B772_RS0116860 or B772_RS0116080 or B772_RS0101560 | -

Genes: 1221275.3.906_2.peg, B772_RS0109380, B772_RS0109395, 1221275.3.205_15.peg, B772_RS0101075, 1221275.3.204_9.peg, 1221275.3.2577_7.peg, 1221275.3.2578_8.peg, B772_RS0108930, B772_RS0107615, B772_RS0104445, B772_RS0103575, B772_RS0107915, B772_RS0104205, B772_RS0105915, B772_RS0116860, B772_RS0116080, B772_RS0101560, B772_RS0109385, 1221275.3.3516_5_4.peg, 1221275.3.2574_6.peg, B772_RS0109400